Lysine biosynthesis in Chlorobium phaeobacteroides DSM 266
Subsystem of KBase model GCF_000015125.1, a genome-scale metabolic model of Chlorobium phaeobacteroides DSM 266. It holds 8 reactions and 5 genes.
The model file names no subsystems; reactions are grouped by the subsystem or pathway that their identifiers have in BiGG, VMH, KEGG or MetaCyc, so a group may be only a fragment of its pathway.

1. LL-2,6-Diaminoheptanedioate 2-epimerase, EC 5.1.1.7
   LL-2,6-Diaminopimelate <=> meso-2,6-Diaminopimelate  (cytosol)
   Genes: CPHA266_RS01120
   KEGG R02735

2. UDP-N-acetylmuramoyl-L-alanyl-D-glutamate:(L)-meso-2,6-diaminoheptanedioate gamma-ligase (ADP-forming), EC 6.3.2.13
   ATP + meso-2,6-Diaminopimelate + UDP-N-acetylmuramoyl-L-alanyl-D-glutamate => ADP + Phosphate + H+ + UDP-N-acetylmuramoyl-L-alanyl-D-gamma-glutamyl-meso-2-6-diaminopimelate  (cytosol)
   Genes: CPHA266_RS14135
   KEGG R02788

3. UDP-N-acetylmuramoyl-L-alanyl-D-glutamyl-meso-2,6-diaminoheptanedioate:D-alanyl-D-alanine ligase(ADP-forming), EC 6.3.2.10, 6.3.2.15
   ATP + Ala-Ala + UDP-N-acetylmuramoyl-L-alanyl-D-gamma-glutamyl-meso-2-6-diaminopimelate => ADP + Phosphate + H+ + UDP-N-acetylmuramoyl-L-alanyl-D-glutamyl-6-carboxy-L-lysyl-D-alanyl- D-alanine  (cytosol)
   KEGG R04617

4. meso-2,6-diaminoheptanedioate carboxy-lyase (L-lysine-forming), EC 4.1.1.20
   H+ + meso-2,6-Diaminopimelate => CO2 + L-Lysine  (cytosol)
   Genes: CPHA266_RS08915
   KEGG R00451

5. rxn03012, EC 3.5.99.-
   L-2-Amino-6-oxopimelate => H2O + H+ + tetrahydrodipicolinate  (cytosol)
   KEGG R04336

6. Succinyl-CoA:2,3,4,5-tetrahydropyridine-2,6-dicarboxylate N-succinyltransferase, EC 2.3.1.117
   CoA + N-Succinyl-L-2-amino-6-oxopimelate => H2O + Succinyl-CoA + tetrahydrodipicolinate  (cytosol)
   Genes: CPHA266_RS00200
   KEGG R04365

7. acetyl-CoA:2-oxoglutarate C-acetyltransferase (thioester-hydrolysing, carboxymethyl forming), EC 2.3.3.14, 4.1.3.21
   H2O + Acetyl-CoA + 2-Oxoglutarate => CoA + H+ + Homocitrate  (cytosol)
   Genes: CPHA266_RS09940
   KEGG R00271

8. 2,3,4,5-Tetrahydrodipicolinate:NADP+ oxidoreductase, EC 1.3.1.26
   NADPH + H+ + Dihydrodipicolinate => NADP + tetrahydrodipicolinate  (cytosol)
   KEGG R04199